O-glycan degradation in Streptococcus agalactiae LADL 90 503
Subsystem of AGORA2 Streptococcus agalactiae LADL 90 503, a genome-scale metabolic model of Streptococcus agalactiae LADL 90 503, version 2.01. It holds 4 reactions and 1 gene.

1. GD1b synthase
   CMP-N-acetyl-beta-neuraminate(2-) + ganglioside GM1 ⇌ CMP + GD1b + H+  (cytosol)
   Genes: GBS90503_RS09415

2. GD2 synthase
   N-Acetyl-D-galactosaminyl-1,4-beta-N-acetylneuraminyl-2,3-alpha-D- galactosyl-1,4-beta-D-glucosylceramide + CMP-N-acetyl-beta-neuraminate(2-) ⇌ CMP + GD2 + H+  (cytosol)
   Genes: GBS90503_RS09415

3. GQ1 synthase
   CMP-N-acetyl-beta-neuraminate(2-) + GT1a ⇌ CMP + GQ1 + H+  (cytosol)
   Genes: GBS90503_RS09415

4. GT1b synthase
   CMP-N-acetyl-beta-neuraminate(2-) + N-acetylneuraminosyl-D-galactosyl-N-acetyl-D-galactosaminyl-(N-acetylneuraminosyl)-D-galactosyl-D-glucosylceramide dianion ⇌ CMP + GT1b + H+  (cytosol)
   Genes: GBS90503_RS09415